GCA_000742135.1 (dienerlab/2026_strain_course): L-asparagine degradation I
Organism: an organism or community that the file does not name
4 reactions and 4 genes.

reaction | equation | compartment | EC | gene rule | PMID
L-Glutamine amidohydrolase | H2O + L-Glutamine → NH3 + L-Glutamate | cytosol | 3.5.1.38, 3.5.1.1 | KN046818_1_4115 or KN046818_1_1723 | -
L-Asparagine amidohydrolase | H2O + L-Asparagine → NH3 + L-Aspartate | cytosol | 3.5.1.38, 3.5.1.1 | KN046818_1_4115 or KN046818_1_1723 | -
L-Aspartate ammonia-lyase | L-Aspartate → NH3 + Fumarate | cytosol | 4.3.1.1 | KN046818_1_4115 or KN046818_1_1723 or KN046818_1_1968 or KN046818_1_215 | -
D-Glutamine amidohydrolase | H2O + D-Glutamine → NH3 + D-Glutamate | cytosol | 3.5.1.38, 3.5.1.1 | KN046818_1_4115 or KN046818_1_1723 | -

Genes: KN046818_1_4115, KN046818_1_1723, KN046818_1_1968, KN046818_1_215